Carbon metabolism - Baekduia alba
KEGG pathway bala01200
Organism: Baekduia alba (Prokaryotes > Bacteria > Actinomycetota > Baekduia)
Projected from a reference pathway through KEGG orthologs, so not all of it need apply to this organism.
Class: Pathway map

[Pentose phosphate pathway (Pentose phosphate cycle) (module M00004, complete in this genome)]
Step 1: beta-D-Glucose 6-phosphate => D-Glucono-1,5-lactone 6-phosphate. beta-D-Glucose 6-phosphate + NADP+ <=> D-Glucono-1,5-lactone 6-phosphate + NADPH + H+ (R02736, EC 1.1.1.363, 1.1.1.49). Catalysed by glucose-6-phosphate 1-dehydrogenase: zwf2 (DSM104299_01339), zwf (DSM104299_02290), zwf1 (DSM104299_03923). Alternatively: beta-D-Glucose 6-phosphate + NAD+ <=> D-Glucono-1,5-lactone 6-phosphate + NADH + H+ (R10907, EC 1.1.1.363). Catalysed by glucose-6-phosphate 1-dehydrogenase: zwf2, zwf, zwf1.
Step 2: D-Glucono-1,5-lactone 6-phosphate => 6-Phospho-D-gluconate. D-Glucono-1,5-lactone 6-phosphate + H2O <=> 6-Phospho-D-gluconate (R02035, EC 3.1.1.31). Catalysed by 6-phosphogluconolactonase: pgl (DSM104299_01335).
Step 3: 6-Phospho-D-gluconate => D-Ribulose 5-phosphate. 6-Phospho-D-gluconate + NADP+ <=> D-Ribulose 5-phosphate + CO2 + NADPH + H+ (R01528, EC 1.1.1.44). Catalysed by 6-phosphogluconate dehydrogenase: DSM104299_01340. Alternatively: 6-Phospho-D-gluconate + NAD+ <=> D-Ribulose 5-phosphate + CO2 + NADH + H+ (R10221, EC 1.1.1.343). Catalysed by 6-phosphogluconate dehydrogenase: DSM104299_01340.
Step 4: D-Ribulose 5-phosphate <=> D-Xylulose 5-phosphate (R01529, EC 5.1.3.1). Catalysed by ribulose-phosphate 3-epimerase: rpe (DSM104299_02407).
Step 5: From the product of step 3: D-Ribulose 5-phosphate <=> D-Ribose 5-phosphate. D-Ribose 5-phosphate <=> D-Ribulose 5-phosphate (R01056, EC 5.3.1.6). Catalysed by ribose 5-phosphate isomerase A: rpiA (DSM104299_01533); ribose 5-phosphate isomerase B: rpiB (DSM104299_01423).
Step 6: D-Ribose 5-phosphate + D-Xylulose 5-phosphate <=> Sedoheptulose 7-phosphate + D-Glyceraldehyde 3-phosphate. Sedoheptulose 7-phosphate + D-Glyceraldehyde 3-phosphate <=> D-Ribose 5-phosphate + D-Xylulose 5-phosphate (R01641, EC 2.2.1.1). Catalysed by transketolase: tkt (DSM104299_00113), aptA (DSM104299_05327), aptB (DSM104299_05328).
Step 7: Sedoheptulose 7-phosphate + D-Glyceraldehyde 3-phosphate <=> D-Erythrose 4-phosphate + D-Fructose 6-phosphate (R08575, EC 2.2.1.2). Catalysed by transaldolase: tal (DSM104299_01342).
Step 8: D-Erythrose 4-phosphate + D-Xylulose 5-phosphate <=> D-Fructose 6-phosphate + D-Glyceraldehyde 3-phosphate. D-Fructose 6-phosphate + D-Glyceraldehyde 3-phosphate <=> D-Erythrose 4-phosphate + D-Xylulose 5-phosphate (R01067, EC 2.2.1.1). Catalysed by transketolase: tkt, aptA, aptB.
Step 9: D-Fructose 6-phosphate <=> alpha-D-Glucose 6-phosphate. alpha-D-Glucose 6-phosphate <=> D-Fructose 6-phosphate (R13199, EC 5.3.1.9). Catalysed by glucose-6-phosphate isomerase: DSM104299_01341; glucose/mannose-6-phosphate isomerase: DSM104299_01463.
Step 10: alpha-D-Glucose 6-phosphate <=> beta-D-Glucose 6-phosphate (R02739, EC 5.3.1.9). Catalysed by glucose-6-phosphate isomerase: DSM104299_01341; glucose/mannose-6-phosphate isomerase: DSM104299_01463.

[Citrate cycle (TCA cycle, Krebs cycle) (module M00009, complete in this genome)]
Step 1: Acetyl-CoA + Oxaloacetate <=> Citrate. Citrate + CoA <=> Acetyl-CoA + H2O + Oxaloacetate (R00351, EC 2.3.3.1). Catalysed by citrate synthase: aarA (DSM104299_00673), citA (DSM104299_05602).
Step 2: Citrate => Isocitrate. Citrate <=> cis-Aconitate + H2O (R01325, EC 4.2.1.3). Catalysed by aconitate hydratase A / 2-methylisocitrate dehydratase: acn (DSM104299_00584). Then: Isocitrate <=> cis-Aconitate + H2O (R01900, EC 4.2.1.3). Catalysed by aconitate hydratase A / 2-methylisocitrate dehydratase: acn. Alternatively: Citrate <=> Isocitrate (R01324, EC 4.2.1.3). Catalysed by aconitate hydratase A / 2-methylisocitrate dehydratase: acn.
Step 3: Isocitrate => 2-Oxoglutarate. Isocitrate + NADP+ <=> Oxalosuccinate + NADPH + H+ (R01899, EC 1.1.1.42). Catalysed by isocitrate dehydrogenase: icd (DSM104299_01047). Then: Oxalosuccinate <=> 2-Oxoglutarate + CO2 (R00268, EC 1.1.1.42). Catalysed by isocitrate dehydrogenase: icd. Alternatively: Isocitrate + NADP+ <=> 2-Oxoglutarate + CO2 + NADPH + H+ (R00267, EC 1.1.1.42). Catalysed by isocitrate dehydrogenase: icd.
Step 4: 2-Oxoglutarate + Enzyme N6-(lipoyl)lysine => [Dihydrolipoyllysine-residue succinyltransferase] S-succinyldihydrolipoyllysine. 2-Oxoglutarate + Thiamin diphosphate <=> 3-Carboxy-1-hydroxypropyl-ThPP + CO2 (R00621, EC 1.2.4.2). Catalysed by multifunctional 2-oxoglutarate metabolism enzyme: odhA (DSM104299_00626). Then: 3-Carboxy-1-hydroxypropyl-ThPP + Enzyme N6-(lipoyl)lysine <=> [Dihydrolipoyllysine-residue succinyltransferase] S-succinyldihydrolipoyllysine + Thiamin diphosphate (R03316, EC 1.2.4.2). Catalysed by multifunctional 2-oxoglutarate metabolism enzyme: odhA. Alternatively: 2-Oxoglutarate + Enzyme N6-(lipoyl)lysine <=> [Dihydrolipoyllysine-residue succinyltransferase] S-succinyldihydrolipoyllysine + CO2 (R01700, EC 1.2.4.2). Catalysed by multifunctional 2-oxoglutarate metabolism enzyme: odhA.
Step 5: [Dihydrolipoyllysine-residue succinyltransferase] S-succinyldihydrolipoyllysine => Succinyl-CoA + Enzyme N6-(dihydrolipoyl)lysine. Succinyl-CoA + Enzyme N6-(dihydrolipoyl)lysine <=> CoA + [Dihydrolipoyllysine-residue succinyltransferase] S-succinyldihydrolipoyllysine (R02570, EC 2.3.1.61). Catalysed by multifunctional 2-oxoglutarate metabolism enzyme: odhA.
Step 6: Enzyme N6-(dihydrolipoyl)lysine => Enzyme N6-(lipoyl)lysine. Enzyme N6-(dihydrolipoyl)lysine + NAD+ <=> Enzyme N6-(lipoyl)lysine + NADH + H+ (R07618, EC 1.8.1.4). Catalysed by dihydrolipoyl dehydrogenase: lpdC_1 (DSM104299_00302), lpd_1 (DSM104299_00417), DSM104299_00910, lpdC_2 (DSM104299_01782).
Step 7: Succinyl-CoA <=> Succinate. ATP + Succinate + CoA <=> ADP + Orthophosphate + Succinyl-CoA (R00405, EC 6.2.1.5). Catalysed by succinyl-CoA synthetase alpha subunit: sucD_1 (DSM104299_01892), sucD_2 (DSM104299_05416); succinyl-CoA synthetase beta subunit: sucC_1 (DSM104299_01893), sucC_2 (DSM104299_05415).
Step 8: Succinate <=> Fumarate. Quinone + Succinate <=> Hydroquinone + Fumarate (R02164, EC 1.3.5.1). Catalysed by succinate dehydrogenase flavoprotein subunit: sdhA (DSM104299_01032); succinate dehydrogenase iron-sulfur subunit: DSM104299_01031; succinate dehydrogenase cytochrome b subunit: sdhE (DSM104299_01030).
Step 9: Fumarate <=> (S)-Malate. (S)-Malate <=> Fumarate + H2O (R01082, EC 4.2.1.2). Catalysed by fumarate hydratase, class II: fumC (DSM104299_05688).
Step 10: (S)-Malate <=> Oxaloacetate. (S)-Malate + NAD+ <=> Oxaloacetate + NADH + H+ (R00342, EC 1.1.1.37). Catalysed by malate dehydrogenase: mdh (DSM104299_01048).

[Glycolysis, core module involving three-carbon compounds (module M00002, complete in this genome)]
Step 1: Glycerone phosphate <=> D-Glyceraldehyde 3-phosphate. D-Glyceraldehyde 3-phosphate <=> Glycerone phosphate (R01015, EC 5.3.1.1). Catalysed by triosephosphate isomerase (TIM): tpiA (DSM104299_01647).
Step 2: D-Glyceraldehyde 3-phosphate <=> 3-Phospho-D-glyceroyl phosphate. D-Glyceraldehyde 3-phosphate + Orthophosphate + NAD+ <=> 3-Phospho-D-glyceroyl phosphate + NADH + H+ (R01061, EC 1.2.1.12). Catalysed by glyceraldehyde 3-phosphate dehydrogenase (phosphorylating): gap (DSM104299_01645).
Step 3: 3-Phospho-D-glyceroyl phosphate <=> 3-Phospho-D-glycerate. ATP + 3-Phospho-D-glycerate <=> ADP + 3-Phospho-D-glyceroyl phosphate (R01512, EC 2.7.2.3). Catalysed by phosphoglycerate kinase: pgk (DSM104299_01646).
Step 4: 3-Phospho-D-glycerate <=> 2-Phospho-D-glycerate. 2-Phospho-D-glycerate <=> 3-Phospho-D-glycerate (R01518, EC 5.4.2.12). Catalysed by 2,3-bisphosphoglycerate-independent phosphoglycerate mutase: gpmI (DSM104299_01648); 2,3-bisphosphoglycerate-independent phosphoglycerate mutase: apgM (DSM104299_01714).
Step 5: 2-Phospho-D-glycerate <=> Phosphoenolpyruvate. 2-Phospho-D-glycerate <=> Phosphoenolpyruvate + H2O (R00658, EC 4.2.1.11). Catalysed by enolase 1/2/3: eno (DSM104299_01101), eno2 (DSM104299_02016).
Step 6: Phosphoenolpyruvate => Pyruvate. ATP + Pyruvate <=> ADP + Phosphoenolpyruvate (R00200, EC 2.7.1.40). Catalysed by pyruvate kinase: pyk (DSM104299_00650).

[Entner-Doudoroff pathway, glucose-6P => glyceraldehyde-3P + pyruvate (module M00008, complete in this genome)]
Step 1: beta-D-Glucose 6-phosphate => D-Glucono-1,5-lactone 6-phosphate. Reaction R02736 (zwf2, zwf, zwf1), as in step 1 of module M00004.
Step 2: D-Glucono-1,5-lactone 6-phosphate => 6-Phospho-D-gluconate. Reaction R02035 (pgl), as in step 2 of module M00004.
Step 3: 6-Phospho-D-gluconate => 2-Dehydro-3-deoxy-6-phospho-D-gluconate. 6-Phospho-D-gluconate <=> 2-Dehydro-3-deoxy-6-phospho-D-gluconate + H2O (R02036, EC 4.2.1.12). Catalysed by phosphogluconate dehydratase: edd (DSM104299_00924).
Step 4: 2-Dehydro-3-deoxy-6-phospho-D-gluconate <=> D-Glyceraldehyde 3-phosphate + Pyruvate (R05605, EC 4.1.2.14). Catalysed by 2-dehydro-3-deoxyphosphogluconate aldolase / (4S)-4-hydroxy-2-oxoglutarate aldolase: DSM104299_00923, kdgA (DSM104299_02167).

[Glycine cleavage system (module M00621, complete in this genome)]
Step 1: Glycine + Lipoylprotein <=> [Protein]-S8-aminomethyldihydrolipoyllysine + CO2 (R03425, EC 1.4.4.2). Catalysed by glycine cleavage system P protein (glycine dehydrogenase) subunit 1: gcvPA (DSM104299_02374); glycine cleavage system P protein (glycine dehydrogenase) subunit 2: gcvPB (DSM104299_02375).
Step 2: [Protein]-S8-aminomethyldihydrolipoyllysine + Tetrahydrofolate <=> Dihydrolipoylprotein + 5,10-Methylenetetrahydrofolate + Ammonia (R04125, EC 2.1.2.10). Catalysed by glycine cleavage system T protein (aminomethyltransferase): gcvT_2 (DSM104299_02372).
Step 3: Dihydrolipoylprotein => Lipoylprotein. Dihydrolipoylprotein + NAD+ <=> Lipoylprotein + NADH + H+ (R03815, EC 1.8.1.4). Catalysed by dihydrolipoyl dehydrogenase: lpdC_1, lpd_1, DSM104299_00910, lpdC_2.
Step 4: From the substrate of step 2: Glycine + Tetrahydrofolate => Ammonia + 5,10-Methylenetetrahydrofolate. Glycine + Tetrahydrofolate + NAD+ <=> 5,10-Methylenetetrahydrofolate + Ammonia + CO2 + NADH + H+ (R01221, EC 1.4.1.27). Catalysed by glycine cleavage system P protein (glycine dehydrogenase) subunit 1: gcvPA; glycine cleavage system P protein (glycine dehydrogenase) subunit 2: gcvPB; dihydrolipoyl dehydrogenase: lpdC_1, lpd_1, DSM104299_00910, lpdC_2; glycine cleavage system T protein (aminomethyltransferase): gcvT_2; glycine cleavage system H protein: gcvH_2 (DSM104299_02373).

[Cysteine biosynthesis, serine => cysteine (module M00021, complete in this genome)]
Step 1: L-Serine => O-Acetyl-L-serine. L-Serine + Acetyl-CoA <=> O-Acetyl-L-serine + CoA (R00586, EC 2.3.1.30). Catalysed by serine O-acetyltransferase: cysE (DSM104299_02570).
Step 2: O-Acetyl-L-serine + Hydrogen sulfide => L-Cysteine. O-Acetyl-L-serine + Hydrogen sulfide <=> L-Cysteine + Acetate (R00897, EC 2.5.1.47). Catalysed by cysteine synthase: cysK (DSM104299_02568).

[Glycolysis (Embden-Meyerhof pathway), glucose => pyruvate (module M00001, partly present)]
Step 1: alpha-D-Glucose => alpha-D-Glucose 6-phosphate. ATP + alpha-D-Glucose <=> ADP + alpha-D-Glucose 6-phosphate (R01786, EC 2.7.1.2). Catalysed by glucokinase: glkA (DSM104299_01070), nagK (DSM104299_01343), mak (DSM104299_01534).
Step 2: alpha-D-Glucose 6-phosphate <=> D-Fructose 6-phosphate. Reaction R13199 (DSM104299_01341, DSM104299_01463), as in step 9 of module M00004.
Step 3: D-Fructose 6-phosphate => D-Fructose 1,6-bisphosphate. ATP + D-Fructose 6-phosphate <=> ADP + D-Fructose 1,6-bisphosphate (R00756, EC 2.7.1.11). Catalysed by ATP-dependent phosphofructokinase / diphosphate-dependent phosphofructokinase: pfp (DSM104299_00430).
Step 4: D-Fructose 1,6-bisphosphate <=> Glycerone phosphate + D-Glyceraldehyde 3-phosphate. Reaction R01068. No gene is listed for this step.
Step 5: Glycerone phosphate <=> D-Glyceraldehyde 3-phosphate. Reaction R01015 (tpiA), as in step 1 of module M00002.
Step 6: D-Glyceraldehyde 3-phosphate <=> 3-Phospho-D-glyceroyl phosphate. Reaction R01061 (gap), as in step 2 of module M00002.
Step 7: 3-Phospho-D-glyceroyl phosphate <=> 3-Phospho-D-glycerate. Reaction R01512 (pgk), as in step 3 of module M00002.
Step 8: 3-Phospho-D-glycerate <=> 2-Phospho-D-glycerate. Reaction R01518 (gpmI, apgM), as in step 4 of module M00002.
Step 9: 2-Phospho-D-glycerate <=> Phosphoenolpyruvate. Reaction R00658 (eno, eno2), as in step 5 of module M00002.
Step 10: Phosphoenolpyruvate => Pyruvate. Reaction R00200 (pyk), as in step 6 of module M00002.

[Formaldehyde assimilation, serine pathway (module M00346, partly present)]
Step 1: Glycine => L-Serine. 5,10-Methylenetetrahydrofolate + Glycine + H2O <=> Tetrahydrofolate + L-Serine (R00945, EC 2.1.2.1). Catalysed by glycine hydroxymethyltransferase: glyA1_1 (DSM104299_00180), glyA1_2 (DSM104299_01425), glyA2 (DSM104299_03674).
Step 2: L-Serine => Hydroxypyruvate. L-Serine + Glyoxylate <=> Hydroxypyruvate + Glycine (R00588, EC 2.6.1.45). Catalysed by alanine-glyoxylate transaminase / serine-glyoxylate transaminase / serine-pyruvate transaminase: pucG (DSM104299_00654).
Step 3: Hydroxypyruvate => D-Glycerate. Reaction R01388. No gene is listed for this step.
Step 4: D-Glycerate => 2-Phospho-D-glycerate. Reaction R08572. No gene is listed for this step.
Step 5: 2-Phospho-D-glycerate <=> Phosphoenolpyruvate. Reaction R00658 (eno, eno2), as in step 5 of module M00002.
Step 6: Phosphoenolpyruvate => Oxaloacetate. Orthophosphate + Oxaloacetate <=> H2O + Phosphoenolpyruvate + CO2 (R00345, EC 4.1.1.31). Catalysed by phosphoenolpyruvate carboxylase: ppc (DSM104299_05301).
Step 7: Oxaloacetate <=> (S)-Malate. Reaction R00342 (mdh), as in step 10 of module M00009.
Step 8: (S)-Malate => L-Malyl-CoA. Reaction R01256. No gene is listed for this step.
Step 9: L-Malyl-CoA <=> Glyoxylate. L-Malyl-CoA <=> Acetyl-CoA + Glyoxylate (R00473, EC 4.1.3.24). Catalysed by malyl-CoA/(S)-citramalyl-CoA lyase: mcl (DSM104299_01895).
Step 10: Glyoxylate => Glycine. Reaction R00588 (pucG), as in step 2 of module M00346.

[Serine biosynthesis, glycerate-3P => serine (module M00020, partly present)]
Step 1: 3-Phospho-D-glycerate => 3-Phosphonooxypyruvate. 3-Phospho-D-glycerate + NAD+ <=> 3-Phosphonooxypyruvate + NADH + H+ (R01513, EC 1.1.1.95). Catalysed by D-3-phosphoglycerate dehydrogenase / 2-oxoglutarate reductase: DSM104299_01818, DSM104299_02017, serA (DSM104299_02602).
Step 2: 3-Phosphonooxypyruvate => O-Phospho-L-serine. O-Phospho-L-serine + 2-Oxoglutarate <=> 3-Phosphonooxypyruvate + L-Glutamate (R04173, EC 2.6.1.52). Catalysed by phosphoserine aminotransferase: serC (DSM104299_02601).
Step 3: O-Phospho-L-serine => L-Serine. Reaction R00582. No gene is listed for this step.

[Further reactions]
- Acetyl-CoA => Malonyl-CoA. ATP + Acetyl-CoA + HCO3- <=> ADP + Orthophosphate + Malonyl-CoA (R00742, EC 6.4.1.2). Catalysed by acetyl-CoA carboxylase biotin carboxyl carrier protein: yngHB (DSM104299_04776); acetyl-CoA/propionyl-CoA/long-chain acyl-CoA carboxylase, biotin carboxylase, biotin carboxyl carrier protein: carB_2 (DSM104299_04123), carB_3 (DSM104299_05407).
- 3-Hydroxypropionyl-CoA => Propenoyl-CoA. 3-Hydroxypropionyl-CoA <=> Propenoyl-CoA + H2O (R03045, EC 4.2.1.116, 4.2.1.17). Catalysed by 3-hydroxyacyl-CoA dehydrogenase / enoyl-CoA hydratase / 3-hydroxybutyryl-CoA epimerase: fadJ (DSM104299_00844); 3-hydroxypropionyl-coenzyme A dehydratase: echA8_2 (DSM104299_01578), DSM104299_01953, echA8_5 (DSM104299_04760).
- Propanoyl-CoA => (S)-Methylmalonyl-CoA. ATP + Propanoyl-CoA + HCO3- <=> ADP + Orthophosphate + (S)-Methylmalonyl-CoA (R01859, EC 6.4.1.3). Catalysed by acetyl-CoA/propionyl-CoA/long-chain acyl-CoA carboxylase, biotin carboxylase, biotin carboxyl carrier protein: carB_2, carB_3.
- (S)-Methylmalonyl-CoA => (R)-Methylmalonyl-CoA. (R)-Methylmalonyl-CoA <=> (S)-Methylmalonyl-CoA (R02765, EC 5.1.99.1). Catalysed by methylmalonyl-CoA/ethylmalonyl-CoA epimerase: epi (DSM104299_05732).
- (R)-Methylmalonyl-CoA <=> Succinyl-CoA (R00833, EC 5.4.99.2). Catalysed by methylmalonyl-CoA mutase, N-terminal domain: mcm (DSM104299_01410), scpA_3 (DSM104299_05382).
- Propanoyl-CoA <=> L-erythro-3-Methylmalyl-CoA. Propanoyl-CoA + Glyoxylate <=> L-erythro-3-Methylmalyl-CoA (R00934, EC 4.1.3.24). Catalysed by malyl-CoA/(S)-citramalyl-CoA lyase: mcl.
- (3S)-Citramalyl-CoA <=> Acetyl-CoA + Pyruvate (R00237, EC 4.1.3.25). Catalysed by malyl-CoA/(S)-citramalyl-CoA lyase: mcl.
- Crotonoyl-CoA <=> (S)-3-Hydroxybutanoyl-CoA. (S)-3-Hydroxybutanoyl-CoA <=> Crotonoyl-CoA + H2O (R03026, EC 4.2.1.17). Catalysed by 3-hydroxyacyl-CoA dehydrogenase / enoyl-CoA hydratase / 3-hydroxybutyryl-CoA epimerase: fadJ; enoyl-CoA hydratase / 3-hydroxyacyl-CoA dehydrogenase: fadB_2 (DSM104299_04635).
- (S)-3-Hydroxybutanoyl-CoA <=> Acetoacetyl-CoA. (S)-3-Hydroxybutanoyl-CoA + NAD+ <=> Acetoacetyl-CoA + NADH + H+ (R01975, EC 1.1.1.35). Catalysed by 3-hydroxyacyl-CoA dehydrogenase / enoyl-CoA hydratase / 3-hydroxybutyryl-CoA epimerase: fadJ; enoyl-CoA hydratase / 3-hydroxyacyl-CoA dehydrogenase: fadB_2.
- Acetoacetyl-CoA <=> Acetyl-CoA. 2 Acetyl-CoA <=> CoA + Acetoacetyl-CoA (R00238, EC 2.3.1.9). Catalysed by acetyl-CoA C-acetyltransferase: thlA (DSM104299_00154), fadA_1 (DSM104299_00845), pcaF (DSM104299_01311), mmgA (DSM104299_01402), fadI (DSM104299_01622), bktB (DSM104299_04801).
- Crotonoyl-CoA => (2S)-Ethylmalonyl-CoA. (2S)-Ethylmalonyl-CoA + NADP+ <=> Crotonoyl-CoA + CO2 + NADPH + H+ (R09291, EC 1.3.1.85). Catalysed by crotonyl-CoA carboxylase/reductase: ccr (DSM104299_01927).
- (2S)-Ethylmalonyl-CoA <=> (2R)-Ethylmalonyl-CoA (R09979, EC 5.1.99.1). Catalysed by methylmalonyl-CoA/ethylmalonyl-CoA epimerase: epi.
- (2R)-Ethylmalonyl-CoA <=> (2S)-Methylsuccinyl-CoA (R09292, EC 5.4.99.63). Catalysed by ethylmalonyl-CoA mutase: ecm (DSM104299_01919).
- D-Fructose 1,6-bisphosphate => D-Fructose 6-phosphate. D-Fructose 1,6-bisphosphate + H2O <=> D-Fructose 6-phosphate + Orthophosphate (R00762, EC 3.1.3.11). Catalysed by fructose-1,6-bisphosphatase II: glpX (DSM104299_01350).
- Pyruvate => Phosphoenolpyruvate. ATP + Pyruvate + Orthophosphate <=> AMP + Phosphoenolpyruvate + Diphosphate (R00206, EC 2.7.9.1). Catalysed by pyruvate, orthophosphate dikinase: ppdK_1 (DSM104299_00474), ppdK_2 (DSM104299_03069).
- Hydrogen peroxide => Oxygen. 2 Hydrogen peroxide <=> Oxygen + 2 H2O (R00009, EC 1.11.1.6). Catalysed by catalase: katA (DSM104299_04945).
- Glyoxylate + L-Glutamate => 2-Oxoglutarate + Glycine. Glycine + 2-Oxoglutarate <=> Glyoxylate + L-Glutamate (R00372, EC 2.6.1.44). Catalysed by alanine-glyoxylate transaminase / serine-glyoxylate transaminase / serine-pyruvate transaminase: pucG.
- Glyoxylate => Glycine. L-Alanine + Glyoxylate <=> Pyruvate + Glycine (R00369, EC 2.6.1.44). Catalysed by alanine-glyoxylate transaminase / serine-glyoxylate transaminase / serine-pyruvate transaminase: pucG.
- (S)-Malate <=> Pyruvate. (S)-Malate + NAD+ <=> Pyruvate + CO2 + NADH + H+ (R00214, EC 1.1.1.38). Catalysed by malate dehydrogenase (oxaloacetate-decarboxylating): DSM104299_00840, DSM104299_03522.
- Acetate => Acetyl-CoA. ATP + Acetate + CoA <=> AMP + Diphosphate + Acetyl-CoA (R00235, EC 6.2.1.1). Catalysed by acetyl-CoA synthetase: acsA_1 (DSM104299_00720), acsA_2 (DSM104299_00722), acsA_3 (DSM104299_01875), acs (DSM104299_03691).
- 10-Formyltetrahydrofolate => 5,10-Methenyltetrahydrofolate. 5,10-Methenyltetrahydrofolate + H2O <=> 10-Formyltetrahydrofolate + H+ (R01655, EC 3.5.4.9). Catalysed by methylenetetrahydrofolate dehydrogenase (NADP+) / methenyltetrahydrofolate cyclohydrolase: folD_1 (DSM104299_02575), folD_2 (DSM104299_03624), folD_3 (DSM104299_03637).
- 5,10-Methenyltetrahydrofolate => 5,10-Methylenetetrahydrofolate. 5,10-Methylenetetrahydrofolate + NADP+ <=> 5,10-Methenyltetrahydrofolate + NADPH (R01220, EC 1.5.1.5). Catalysed by methylenetetrahydrofolate dehydrogenase (NADP+) / methenyltetrahydrofolate cyclohydrolase: folD_1, folD_2, folD_3.
- 5,10-Methylenetetrahydrofolate => 5-Methyltetrahydrofolate. 5-Methyltetrahydrofolate + NAD+ <=> 5,10-Methylenetetrahydrofolate + NADH + H+ (R07168, EC 1.5.1.54). Catalysed by methylenetetrahydrofolate reductase (NADH): metF (DSM104299_00659), DSM104299_03631.
- Propanoyl-CoA => Propenoyl-CoA. Electron-transferring flavoprotein + Propanoyl-CoA <=> Reduced electron-transferring flavoprotein + Propenoyl-CoA (R04432, EC 1.3.8.1). Catalysed by butyryl-CoA dehydrogenase: acdA_1 (DSM104299_01404), bcd_3 (DSM104299_05634).
- Propanoyl-CoA => Propenoyl-CoA. Propanoyl-CoA + Oxygen <=> Propenoyl-CoA + Hydrogen peroxide (R12356, EC 1.3.3.6). Catalysed by acyl-CoA oxidase: DSM104299_02755.
- 3-Oxopropanoate => Acetyl-CoA. 3-Oxopropanoate + CoA + NAD+ <=> Acetyl-CoA + CO2 + NADH + H+ (R00705, EC 1.2.1.18, 1.2.1.27). Catalysed by malonate-semialdehyde dehydrogenase (acetylating) / methylmalonate-semialdehyde dehydrogenase: bauC (DSM104299_00172), iolA_1 (DSM104299_03375), iolA_2 (DSM104299_03775).
- 3-Oxopropanoate => Acetyl-CoA. 3-Oxopropanoate + CoA + NADP+ <=> Acetyl-CoA + CO2 + NADPH + H+ (R00706, EC 1.2.1.18). Catalysed by malonate-semialdehyde dehydrogenase (acetylating) / methylmalonate-semialdehyde dehydrogenase: bauC, iolA_1, iolA_2.
- 2-Dehydro-3-deoxy-D-gluconate => 2-Dehydro-3-deoxy-6-phospho-D-gluconate. ATP + 2-Dehydro-3-deoxy-D-gluconate <=> ADP + 2-Dehydro-3-deoxy-6-phospho-D-gluconate (R01541, EC 2.7.1.45). Catalysed by 2-dehydro-3-deoxygluconokinase: DSM104299_02166.
- D-Ribose 5-phosphate <=> 5-Phospho-alpha-D-ribose 1-diphosphate. ATP + D-Ribose 5-phosphate <=> AMP + 5-Phospho-alpha-D-ribose 1-diphosphate (R01049, EC 2.7.6.1). Catalysed by ribose-phosphate pyrophosphokinase: prs_1 (DSM104299_01086), prs_2 (DSM104299_03777).
- 2-Oxoglutarate <=> L-Glutamate. L-Glutamate + NADP+ + H2O <=> 2-Oxoglutarate + Ammonia + NADPH + H+ (R00248, EC 1.4.1.3). Catalysed by glutamate dehydrogenase (NAD(P)+): gdhA (DSM104299_05100).
- L-threo-3-Methylaspartate => Mesaconate. L-threo-3-Methylaspartate <=> Mesaconate + Ammonia (R03696, EC 4.3.1.2). Catalysed by methylaspartate ammonia-lyase: DSM104299_03890.
- (Z)-But-2-ene-1,2,3-tricarboxylate <=> (2S,3R)-3-Hydroxybutane-1,2,3-tricarboxylate. (2S,3R)-3-Hydroxybutane-1,2,3-tricarboxylate <=> (Z)-But-2-ene-1,2,3-tricarboxylate + H2O (R04425, EC 4.2.1.99). Catalysed by aconitate hydratase A / 2-methylisocitrate dehydratase: acn.
- D-Glyceraldehyde => D-Glycerate. D-Glyceraldehyde + H2O + Acceptor <=> D-Glycerate + Reduced acceptor (R10324, EC 1.2.99.8). Catalysed by glyceraldehyde dehydrogenase small subunit: coxS (DSM104299_05460).
- Pyruvate => Acetyl-CoA. Pyruvate + CoA + NAD+ <=> Acetyl-CoA + CO2 + NADH + H+ (R00209, EC 1.2.1.104). Catalysed by pyruvate dehydrogenase E1 component subunit alpha: acoA_1 (DSM104299_00297); pyruvate dehydrogenase E1 component subunit beta: dxs_1 (DSM104299_00296); pyruvate dehydrogenase E1 component: aceE_1 (DSM104299_00908), aceE_2 (DSM104299_01780); dihydrolipoyl dehydrogenase: lpdC_1, lpd_1, DSM104299_00910, lpdC_2; pyruvate dehydrogenase E2 component (dihydrolipoyllysine-residue acetyltransferase): odhB (DSM104299_00410), aceF (DSM104299_00909), pdhC (DSM104299_01781), sucB (DSM104299_05646).
- Butanoyl-CoA => Crotonoyl-CoA. Butanoyl-CoA + FAD <=> FADH2 + Crotonoyl-CoA (R01175, EC 1.3.3.6, 1.3.8.1). Catalysed by acyl-CoA oxidase: DSM104299_02755; butyryl-CoA dehydrogenase: acdA_1, bcd_3.
- (S)-3-Hydroxybutanoyl-CoA <=> Acetoacetyl-CoA. (S)-3-Hydroxybutanoyl-CoA + NADP+ <=> Acetoacetyl-CoA + NADPH + H+ (R01976, EC 1.1.1.157). Catalysed by 3-hydroxybutyryl-CoA dehydrogenase: fadB2_1 (DSM104299_01954), fadB_1 (DSM104299_02077), fadB2_2 (DSM104299_02216), paaH (DSM104299_04272), mmgB (DSM104299_04513).
- 2-Oxoglutarate => Succinyl-CoA. 2-Oxoglutarate + CoA + NAD+ <=> Succinyl-CoA + CO2 + NADH + H+ (R08549, EC 1.2.1.105). Catalysed by dihydrolipoyl dehydrogenase: lpdC_1, lpd_1, DSM104299_00910, lpdC_2; multifunctional 2-oxoglutarate metabolism enzyme: odhA.
- alpha-D-Glucose 6-phosphate <=> beta-D-Fructose 6-phosphate (R02740, EC 5.3.1.9). Catalysed by glucose-6-phosphate isomerase: DSM104299_01341; glucose/mannose-6-phosphate isomerase: DSM104299_01463.
- L-Serine => Ammonia + Pyruvate. L-Serine <=> Pyruvate + Ammonia (R00220, EC 4.3.1.17, 4.3.1.19). Catalysed by L-serine dehydratase: sdaB (DSM104299_00179), sdaA (DSM104299_03668); threonine dehydratase: psdht (DSM104299_00609), tdcB (DSM104299_01851).
- Formate => CO2. Formate + NAD+ <=> H+ + CO2 + NADH (R00519, EC 1.17.1.9). Catalysed by formate dehydrogenase major subunit: fdhA_1 (DSM104299_00880), fdnG-3 (DSM104299_00881); formate dehydrogenase iron-sulfur subunit: DSM104299_00882.
- D-Gluconic acid => 6-Phospho-D-gluconate. ATP + D-Gluconic acid <=> ADP + 6-Phospho-D-gluconate (R01737, EC 2.7.1.12). Catalysed by gluconokinase: xylB_1 (DSM104299_00808).
- Formaldehyde => Formate. Formaldehyde + NAD+ + H2O <=> Formate + NADH + H+ (R00604, EC 1.2.1.46). Catalysed by glutathione-independent formaldehyde dehydrogenase: fdhA_2 (DSM104299_03143).
- Formaldehyde => Formate. S-(Hydroxymethyl)glutathione + NAD+ <=> S-Formylglutathione + NADH + H+ (R06983, EC 1.1.1.284). Catalysed by S-(hydroxymethyl)glutathione dehydrogenase / alcohol dehydrogenase: flhA_2 (DSM104299_01054).
- D-Glucono-1,5-lactone => D-Gluconic acid. D-Glucono-1,5-lactone + H2O <=> D-Gluconic acid (R01519, EC 3.1.1.17). Catalysed by gluconolactonase: gnl_1 (DSM104299_00186), gnl_2 (DSM104299_04076).

[Modules complete in this genome]
- Cysteine biosynthesis, serine => cysteine (M00021)
- Citrate cycle, first carbon oxidation, oxaloacetate => 2-oxoglutarate (M00010)
- Citrate cycle, second carbon oxidation, 2-oxoglutarate => oxaloacetate (M00011)
- Glycolysis, core module involving three-carbon compounds (M00002)
- Pentose phosphate pathway (Pentose phosphate cycle) (M00004)
- PRPP biosynthesis, ribose-5P => PRPP (M00005)
- Pentose phosphate pathway, oxidative phase, glucose-6P => ribulose-5P (M00006)
- Pentose phosphate pathway, non-oxidative phase, fructose-6P => ribose-5P (M00007)
- Entner-Doudoroff pathway, glucose-6P => glyceraldehyde-3P + pyruvate (M00008)
- Citrate cycle (TCA cycle, Krebs cycle) (M00009)
- Glycine cleavage system (M00621)
- CAM (Crassulacean acid metabolism), dark (M00168)
- Pyruvate oxidation, pyruvate => acetyl-CoA (M00307)
